One subsystem of EMBL GEMs Clostridium symbiosum WAL 14163, a genome-scale metabolic model of Clostridium symbiosum WAL 14163: 103 reactions and 45 genes.
The model file names no subsystems; reactions are grouped by the subsystem or pathway that their identifiers have in BiGG, VMH, KEGG or MetaCyc, so a group may be only a fragment of its pathway.

- Acetoacetyl-ACP + H+ + Nicotinamide adenine dinucleotide phosphate - reduced <-> (3R)-3-Hydroxyacyl-[acyl-carrier protein] + Nicotinamide adenine dinucleotide phosphate in the cytosol. 3-oxoacyl-[acyl-carrier-protein] reductase (n-C4:0) (EC 1.1.1.100), encoded by fabG [WP_003498431_1] or QMP28_RS05100 [WP_003502352_1] or ymfI [WP_003502809_1].
- (3R)-3-Hydroxyacyl-[acyl-carrier protein] -> But-2-enoyl-[acyl-carrier protein] + H2O in the cytosol. 3-hydroxyacyl-[acyl-carrier-protein] dehydratase (n-C4:0) (EC 4.2.1.58), encoded by fabZ [WP_003498428_1].
- But-2-enoyl-[acyl-carrier protein] + H+ + Nicotinamide adenine dinucleotide - reduced -> Butyryl-ACP (n-C4:0ACP) + Nicotinamide adenine dinucleotide in the cytosol. Enoyl-[acyl-carrier-protein] reductase (NADH) (n-C4:0) (EC 2.3.1.-), encoded by fabK [WP_003498433_1].
- Butyryl-ACP (n-C4:0ACP) + H+ + Malonyl-[acyl-carrier protein] -> 3-Oxohexanoyl-[acyl-carrier protein] + Acyl carrier protein + CO2 in the cytosol. 3-oxoacyl-[acyl-carrier-protein] synthase (n-C6:0) (EC 2.3.1.86), encoded by fabF [WP_003498430_1] or QMP28_RS23005 [WP_003498436_1] or WP_003499780.1.
- 3-Oxohexanoyl-[acyl-carrier protein] + H+ + Nicotinamide adenine dinucleotide phosphate - reduced <-> (R)-3-Hydroxyhexanoyl-[acyl-carrier protein] + Nicotinamide adenine dinucleotide phosphate in the cytosol. 3-oxoacyl-[acyl-carrier-protein] reductase (n-C6:0) (EC 2.3.1.86), encoded by fabG [WP_003498431_1] or QMP28_RS05100 [WP_003502352_1] or ymfI [WP_003502809_1].
- (R)-3-Hydroxyhexanoyl-[acyl-carrier protein] -> H2O + Trans-Hex-2-enoyl-[acyl-carrier protein] in the cytosol. 3-hydroxyacyl-[acyl-carrier-protein] dehydratase (n-C6:0) (EC 4.2.1.59), encoded by fabZ [WP_003498428_1].
- H+ + Nicotinamide adenine dinucleotide - reduced + Trans-Hex-2-enoyl-[acyl-carrier protein] -> Hexanoyl-ACP (n-C6:0ACP) + Nicotinamide adenine dinucleotide in the cytosol. Enoyl-[acyl-carrier-protein] reductase (NADH) (n-C6:0) (EC 2.3.1.-), encoded by fabK [WP_003498433_1].
- H+ + Hexanoyl-ACP (n-C6:0ACP) + Malonyl-[acyl-carrier protein] -> 3-Oxooctanoyl-[acyl-carrier protein] + Acyl carrier protein + CO2 in the cytosol. 3-oxoacyl-[acyl-carrier-protein] synthase (n-C8:0) (EC 2.3.1.86), encoded by fabF [WP_003498430_1] or QMP28_RS23005 [WP_003498436_1] or WP_003499780.1.
- 3-Oxooctanoyl-[acyl-carrier protein] + H+ + Nicotinamide adenine dinucleotide phosphate - reduced <-> (R)-3-Hydroxyoctanoyl-[acyl-carrier protein] + Nicotinamide adenine dinucleotide phosphate in the cytosol. 3-oxoacyl-[acyl-carrier-protein] reductase (n-C8:0) (EC 2.3.1.86), encoded by fabG [WP_003498431_1] or QMP28_RS05100 [WP_003502352_1] or ymfI [WP_003502809_1].
- (R)-3-Hydroxyoctanoyl-[acyl-carrier protein] -> H2O + Trans-Oct-2-enoyl-[acyl-carrier protein] in the cytosol. 3-hydroxyacyl-[acyl-carrier-protein] dehydratase (n-C8:0) (EC 4.2.1.59), encoded by fabZ [WP_003498428_1].
- H+ + Nicotinamide adenine dinucleotide - reduced + Trans-Oct-2-enoyl-[acyl-carrier protein] -> Nicotinamide adenine dinucleotide + Octanoyl-ACP (n-C8:0ACP) in the cytosol. Enoyl-[acyl-carrier-protein] reductase (NADH) (n-C8:0) (EC 2.3.1.-), encoded by fabK [WP_003498433_1].
- H+ + Malonyl-[acyl-carrier protein] + Octanoyl-ACP (n-C8:0ACP) -> 3-Oxodecanoyl-[acyl-carrier protein] + Acyl carrier protein + CO2 in the cytosol. 3-oxoacyl-[acyl-carrier-protein] synthase (n-C10:0) (EC 2.3.1.86), encoded by fabF [WP_003498430_1] or QMP28_RS23005 [WP_003498436_1] or WP_003499780.1.
- 3-Oxodecanoyl-[acyl-carrier protein] + H+ + Nicotinamide adenine dinucleotide phosphate - reduced <-> (R)-3-Hydroxydecanoyl-[acyl-carrier protein] + Nicotinamide adenine dinucleotide phosphate in the cytosol. 3-oxoacyl-[acyl-carrier-protein] reductase (n-C10:0) (EC 2.3.1.86), encoded by fabG [WP_003498431_1] or QMP28_RS05100 [WP_003502352_1] or ymfI [WP_003502809_1].
- (R)-3-Hydroxydecanoyl-[acyl-carrier protein] -> H2O + Trans-Dec-2-enoyl-[acyl-carrier protein] in the cytosol. 3-hydroxyacyl-[acyl-carrier-protein] dehydratase (n-C10:0) (EC 4.2.1.59), encoded by fabZ [WP_003498428_1].
- H+ + Nicotinamide adenine dinucleotide - reduced + Trans-Dec-2-enoyl-[acyl-carrier protein] -> Decanoyl-ACP (n-C10:0ACP) + Nicotinamide adenine dinucleotide in the cytosol. Enoyl-[acyl-carrier-protein] reductase (NADH) (n-C10:0) (EC 2.3.1.-), encoded by fabK [WP_003498433_1].
- Decanoyl-ACP (n-C10:0ACP) + H+ + Malonyl-[acyl-carrier protein] -> 3-Oxododecanoyl-[acyl-carrier protein] + Acyl carrier protein + CO2 in the cytosol. 3-oxoacyl-[acyl-carrier-protein] synthase (n-C12:0) (EC 2.3.1.86), encoded by fabF [WP_003498430_1] or QMP28_RS23005 [WP_003498436_1] or WP_003499780.1.
- 3-Oxododecanoyl-[acyl-carrier protein] + H+ + Nicotinamide adenine dinucleotide phosphate - reduced <-> (R)-3-Hydroxydodecanoyl-[acyl-carrier protein] + Nicotinamide adenine dinucleotide phosphate in the cytosol. 3-oxoacyl-[acyl-carrier-protein] reductase (n-C12:0) (EC 2.3.1.86), encoded by fabG [WP_003498431_1] or QMP28_RS05100 [WP_003502352_1] or ymfI [WP_003502809_1].
- (R)-3-Hydroxydodecanoyl-[acyl-carrier protein] -> H2O + Trans-Dodec-2-enoyl-[acyl-carrier protein] in the cytosol. 3-hydroxyacyl-[acyl-carrier-protein] dehydratase (n-C12:0) (EC 4.2.1.59), encoded by fabZ [WP_003498428_1].
- H+ + Nicotinamide adenine dinucleotide - reduced + Trans-Dodec-2-enoyl-[acyl-carrier protein] -> Dodecanoyl-ACP (n-C12:0ACP) + Nicotinamide adenine dinucleotide in the cytosol. Enoyl-[acyl-carrier-protein] reductase (NADH) (n-C12:0) (EC 2.3.1.-), encoded by fabK [WP_003498433_1].
- Dodecanoyl-ACP (n-C12:0ACP) + H+ + Malonyl-[acyl-carrier protein] -> 3-Oxotetradecanoyl-[acyl-carrier protein] + Acyl carrier protein + CO2 in the cytosol. 3-oxoacyl-[acyl-carrier-protein] synthase (n-C14:0) (EC 2.3.1.86), encoded by fabF [WP_003498430_1] or QMP28_RS23005 [WP_003498436_1] or WP_003499780.1.
- 3-Oxotetradecanoyl-[acyl-carrier protein] + H+ + Nicotinamide adenine dinucleotide phosphate - reduced <-> (R)-3-Hydroxytetradecanoyl-[acyl-carrier protein] + Nicotinamide adenine dinucleotide phosphate in the cytosol. 3-oxoacyl-[acyl-carrier-protein] reductase (n-C14:0) (EC 2.3.1.86), encoded by fabG [WP_003498431_1] or QMP28_RS05100 [WP_003502352_1] or ymfI [WP_003502809_1].
- (R)-3-Hydroxytetradecanoyl-[acyl-carrier protein] -> H2O + Trans-Tetradec-2-enoyl-[acyl-carrier protein] in the cytosol. 3-hydroxyacyl-[acyl-carrier-protein] dehydratase (n-C14:0) (EC 4.2.1.59), encoded by fabZ [WP_003498428_1].
- H+ + Nicotinamide adenine dinucleotide - reduced + Trans-Tetradec-2-enoyl-[acyl-carrier protein] -> Myristoyl-ACP (n-C14:0ACP) + Nicotinamide adenine dinucleotide in the cytosol. Enoyl-[acyl-carrier-protein] reductase (NADH) (n-C14:0) (EC 2.3.1.-), encoded by fabK [WP_003498433_1].
- H+ + Malonyl-[acyl-carrier protein] + Myristoyl-ACP (n-C14:0ACP) -> 3-Oxohexadecanoyl-[acyl-carrier protein] + Acyl carrier protein + CO2 in the cytosol. 3-oxoacyl-[acyl-carrier-protein] synthase (n-C16:0) (EC 2.3.1.86), encoded by fabF [WP_003498430_1] or QMP28_RS23005 [WP_003498436_1] or WP_003499780.1.
- 3-Oxohexadecanoyl-[acyl-carrier protein] + H+ + Nicotinamide adenine dinucleotide phosphate - reduced <-> R-3-hydroxypalmitoyl-[acyl-carrier protein] + Nicotinamide adenine dinucleotide phosphate in the cytosol. 3-oxoacyl-[acyl-carrier-protein] reductase (n-C16:0) (EC 2.3.1.86), encoded by fabG [WP_003498431_1] or QMP28_RS05100 [WP_003502352_1] or ymfI [WP_003502809_1].
- R-3-hydroxypalmitoyl-[acyl-carrier protein] -> H2O + Trans-Hexadec-2-enoyl-[acyl-carrier protein] in the cytosol. 3-hydroxyacyl-[acyl-carrier-protein] dehydratase (n-C16:0) (EC 4.2.1.59), encoded by fabZ [WP_003498428_1].
- H+ + Nicotinamide adenine dinucleotide - reduced + Trans-Hexadec-2-enoyl-[acyl-carrier protein] -> Nicotinamide adenine dinucleotide + Palmitoyl-ACP (n-C16:0ACP) in the cytosol. Enoyl-[acyl-carrier-protein] reductase (NADH) (n-C16:0) (EC 1.3.1.9), encoded by fabK [WP_003498433_1].
- H+ + Malonyl-[acyl-carrier protein] + Palmitoyl-ACP (n-C16:0ACP) -> 3-Oxooctadecanoyl-[acyl-carrier protein] + Acyl carrier protein + CO2 in the cytosol. 3-oxoacyl-[acyl-carrier-protein] synthase (n-C18:0) (EC 2.3.1.41), encoded by fabF [WP_003498430_1] or QMP28_RS23005 [WP_003498436_1] or WP_003499780.1.
- 3-Oxooctadecanoyl-[acyl-carrier protein] + H+ + Nicotinamide adenine dinucleotide phosphate - reduced <-> (R)-3-Hydroxyoctadecanoyl-[acyl-carrier protein] + Nicotinamide adenine dinucleotide phosphate in the cytosol. 3-oxoacyl-[acyl-carrier-protein] reductase (n-C18:0) (EC 1.1.1.100), encoded by fabG [WP_003498431_1] or QMP28_RS05100 [WP_003502352_1] or ymfI [WP_003502809_1].
- (R)-3-Hydroxyoctadecanoyl-[acyl-carrier protein] -> H2O + Trans-octadec-2-enoyl-[acyl-carrier protein] in the cytosol. 3-hydroxyacyl-[acyl-carrier-protein] dehydratase (n-C18:0) (EC 4.2.1.61), encoded by fabZ [WP_003498428_1].
- H+ + Nicotinamide adenine dinucleotide - reduced + Trans-octadec-2-enoyl-[acyl-carrier protein] -> Nicotinamide adenine dinucleotide + Octadecanoyl-ACP (n-C18:0ACP) in the cytosol. Enoyl-[acyl-carrier-protein] reductase (NADH) (n-C18:0) (EC 1.3.1.9), encoded by fabK [WP_003498433_1].
- Trans-Dec-2-enoyl-[acyl-carrier protein] <-> Cis-dec-3-enoyl-[acyl-carrier protein] (n-C10:1) in the cytosol. Trans-2-decenoyl-ACP isomerase, no gene assigned.
- Cis-dec-3-enoyl-[acyl-carrier protein] (n-C10:1) + H+ + Malonyl-[acyl-carrier protein] -> 3-oxo-cis-dodec-5-enoyl-[acyl-carrier protein] + Acyl carrier protein + CO2 in the cytosol. 3-oxoacyl-[acyl-carrier-protein] synthase (n-C12:1) (EC 2.3.1.41), encoded by fabF [WP_003498430_1] or QMP28_RS23005 [WP_003498436_1] or WP_003499780.1.
- 3-oxo-cis-dodec-5-enoyl-[acyl-carrier protein] + H+ + Nicotinamide adenine dinucleotide phosphate - reduced -> (R)-3-hydroxy-cis-dodec-5-enoyl-[acyl-carrier protein] + Nicotinamide adenine dinucleotide phosphate in the cytosol. 3-oxoacyl-[acyl-carrier-protein] reductase (n-C12:1) (EC 1.1.1.100), encoded by fabG [WP_003498431_1] or QMP28_RS05100 [WP_003502352_1] or ymfI [WP_003502809_1].
- (R)-3-hydroxy-cis-dodec-5-enoyl-[acyl-carrier protein] -> H2O + Trans-3-cis-5-dodecenoyl-[acyl-carrier protein] in the cytosol. 3-hydroxyacyl-[acyl-carrier-protein] dehydratase (n-C12:1) (EC 4.2.1.61), encoded by fabZ [WP_003498428_1].
- H+ + Nicotinamide adenine dinucleotide - reduced + Trans-3-cis-5-dodecenoyl-[acyl-carrier protein] -> Cis-dodec-5-enoyl-[acyl-carrier protein] (n-C12:1) + Nicotinamide adenine dinucleotide in the cytosol. Enoyl-[acyl-carrier-protein] reductase (NADH) (n-C12:1) (EC 1.3.1.9), encoded by fabK [WP_003498433_1].
- Cis-dodec-5-enoyl-[acyl-carrier protein] (n-C12:1) + H+ + Malonyl-[acyl-carrier protein] -> 3-oxo-cis-myristol-7-eoyl-[acyl-carrier protein] + Acyl carrier protein + CO2 in the cytosol. 3-oxoacyl-[acyl-carrier-protein] synthase (n-C14:1) (EC 2.3.1.41), encoded by fabF [WP_003498430_1] or QMP28_RS23005 [WP_003498436_1] or WP_003499780.1.
- 3-oxo-cis-myristol-7-eoyl-[acyl-carrier protein] + H+ + Nicotinamide adenine dinucleotide phosphate - reduced -> (R)-3-hydroxy-cis-myristol-7-eoyl-[acyl-carrier protein] + Nicotinamide adenine dinucleotide phosphate in the cytosol. 3-oxoacyl-[acyl-carrier-protein] reductase (n-C14:1) (EC 1.1.1.100), encoded by fabG [WP_003498431_1] or QMP28_RS05100 [WP_003502352_1] or ymfI [WP_003502809_1].
- (R)-3-hydroxy-cis-myristol-7-eoyl-[acyl-carrier protein] -> H2O + Trans-3-cis-7-myristoleoyl-[acyl-carrier protein] in the cytosol. 3-hydroxyacyl-[acyl-carrier-protein] dehydratase (n-C14:1) (EC 4.2.1.61), encoded by fabZ [WP_003498428_1].
- H+ + Nicotinamide adenine dinucleotide - reduced + Trans-3-cis-7-myristoleoyl-[acyl-carrier protein] -> Nicotinamide adenine dinucleotide + Cis-tetradec-7-enoyl-[acyl-carrier protein] (n-C14:1) in the cytosol. Enoyl-[acyl-carrier-protein] reductase (NADH) (n-C14:1) (EC 1.3.1.9), encoded by fabK [WP_003498433_1].
- H+ + Malonyl-[acyl-carrier protein] + Cis-tetradec-7-enoyl-[acyl-carrier protein] (n-C14:1) -> 3-oxo-cis-palm-9-eoyl-[acyl-carrier protein] + Acyl carrier protein + CO2 in the cytosol. 3-oxoacyl-[acyl-carrier-protein] synthase (n-C16:1) (EC 2.3.1.41), encoded by fabF [WP_003498430_1] or QMP28_RS23005 [WP_003498436_1] or WP_003499780.1.
- 3-oxo-cis-palm-9-eoyl-[acyl-carrier protein] + H+ + Nicotinamide adenine dinucleotide phosphate - reduced -> (R)-3-hydroxy-cis-palm-9-eoyl-[acyl-carrier protein] + Nicotinamide adenine dinucleotide phosphate in the cytosol. 3-oxoacyl-[acyl-carrier-protein] reductase (n-C16:1) (EC 1.1.1.100), encoded by fabG [WP_003498431_1] or QMP28_RS05100 [WP_003502352_1] or ymfI [WP_003502809_1].
- (R)-3-hydroxy-cis-palm-9-eoyl-[acyl-carrier protein] -> H2O + Trans-3-cis-9-palmitoleoyl-[acyl-carrier protein] in the cytosol. 3-hydroxyacyl-[acyl-carrier-protein] dehydratase (n-C16:1) (EC 4.2.1.61), encoded by fabZ [WP_003498428_1].
- H+ + Nicotinamide adenine dinucleotide - reduced + Trans-3-cis-9-palmitoleoyl-[acyl-carrier protein] -> Cis-hexadec-9-enoyl-[acyl-carrier protein] (n-C16:1) + Nicotinamide adenine dinucleotide in the cytosol. Enoyl-[acyl-carrier-protein] reductase (NADH) (n-C16:1) (EC 1.3.1.9), encoded by fabK [WP_003498433_1].
- H+ + Cis-hexadec-9-enoyl-[acyl-carrier protein] (n-C16:1) + Malonyl-[acyl-carrier protein] -> 3-oxo-cis-vacc-11-enoyl-[acyl-carrier protein] + Acyl carrier protein + CO2 in the cytosol. 3-oxoacyl-[acyl-carrier-protein] synthase (n-C18:1) (EC 2.3.1.179), encoded by fabF [WP_003498430_1] or QMP28_RS23005 [WP_003498436_1] or WP_003499780.1.
- 3-oxo-cis-vacc-11-enoyl-[acyl-carrier protein] + H+ + Nicotinamide adenine dinucleotide phosphate - reduced -> (R)-3-hydroxy-cis-vacc-11-enoyl-[acyl-carrier protein] + Nicotinamide adenine dinucleotide phosphate in the cytosol. 3-oxoacyl-[acyl-carrier-protein] reductase (n-C18:1) (EC 1.1.1.100), encoded by fabG [WP_003498431_1] or QMP28_RS05100 [WP_003502352_1] or ymfI [WP_003502809_1].
- (R)-3-hydroxy-cis-vacc-11-enoyl-[acyl-carrier protein] -> H2O + Trans-3-cis-11-vacceoyl-[acyl-carrier protein] in the cytosol. 3-hydroxyacyl-[acyl-carrier-protein] dehydratase (n-C18:1) (EC 4.2.1.61), encoded by fabZ [WP_003498428_1].
- H+ + Nicotinamide adenine dinucleotide - reduced + Trans-3-cis-11-vacceoyl-[acyl-carrier protein] -> Nicotinamide adenine dinucleotide + Cis-octadec-11-enoyl-[acyl-carrier protein] (n-C18:1) in the cytosol. Enoyl-[acyl-carrier-protein] reductase (NADH) (n-C18:1) (EC 1.3.1.9), encoded by fabK [WP_003498433_1].
- 2 D-Alanine + ATP <-> ADP + D-Alanyl-D-alanine + H+ + Phosphate in the cytosol. D-alanine-D-alanine ligase (reversible) (EC 6.3.2.4), encoded by WP_003497500.1.
- D-Alanyl-D-alanine + ATP + UDP-N-acetylmuramoyl-L-alanyl-D-gamma-glutamyl-meso-2,6-diaminopimelate -> ADP + H+ + Phosphate + UDP-N-acetylmuramoyl-L-alanyl-D-glutamyl-meso-2,6-diaminopimeloyl-D-alanyl-D-alanine in the cytosol. UDP-N-acetylmuramoyl-L-alanyl-D-glutamyl-meso-2,6-diaminopimeloyl-D-alanyl-D-alanine synthetase (EC 6.3.2.10), encoded by QMP28_RS12250 [WP_003504225_1].
- Undecaprenyl phosphate + UDP-N-acetylmuramoyl-L-alanyl-D-glutamyl-meso-2,6-diaminopimeloyl-D-alanyl-D-alanine -> Undecaprenyl-diphospho-N-acetylmuramoyl-L-alanyl-D-glutamyl-meso-2,6-diaminopimeloyl-D-alanyl-D-alanine + UMP in the cytosol. Phospho-N-acetylmuramoyl-pentapeptide-transferase (meso-2,6-diaminopimelate) (EC 2.7.8.13), encoded by mraY [WP_003503618_1].
- UDP-N-acetyl-D-glucosamine + Undecaprenyl-diphospho-N-acetylmuramoyl-L-alanyl-D-glutamyl-meso-2,6-diaminopimeloyl-D-alanyl-D-alanine -> H+ + Undecaprenyl-diphospho-N-acetylmuramoyl-(N-acetylglucosamine)-L-ala-D-glu-meso-2,6-diaminopimeloyl-D-ala-D-ala + UDP in the cytosol. UDP-N-acetylglucosamine-N-acetylmuramyl-(pentapeptide)pyrophosphoryl-undecaprenol N-acetylglucosamine transferase (EC 2.4.1.227), encoded by WP_044911451.1.
- Ethanolamine -> Acetaldehyde + Ammonium in the cytosol. Ethanolamine ammonia-lyase (EC 4.3.1.7), encoded by WP_003500916.1 and QMP28_RS01735 [WP_003500917_1].
- ATP [cytosol] + Coenzyme A [cytosol] + Dodecanoate (n-C12:0) [periplasm] + H+ [periplasm] -> AMP [cytosol] + Dodecanoyl-CoA (n-C12:0CoA) [cytosol] + H+ [cytosol] + Diphosphate [cytosol]. Fatty-acid-CoA ligase (dodecanoate transport via vectoral Co-A coupling), encoded by WP_003499790.1.
- ATP [cytosol] + Coenzyme A [cytosol] + H+ [periplasm] + Tetradecanoate (n-C14:0) [periplasm] -> AMP [cytosol] + H+ [cytosol] + Diphosphate [cytosol] + Tetradecanoyl-CoA (n-C14:0CoA) [cytosol]. Fatty-acid-CoA ligase (tetradecanoate transport via vectoral Co-A coupling), encoded by WP_003499790.1.
- H2O + Tetradecanoyl-CoA (n-C14:0CoA) -> Coenzyme A + H+ + Tetradecanoate (n-C14:0) in the cytosol. Fatty-acid-CoA thioesterase (tetradecanoate) (EC 3.1.2.2), encoded by QMP28_RS20755 [WP_003497635_1].
- ATP [cytosol] + Coenzyme A [cytosol] + H+ [periplasm] + Tetradecenoate (n-C14:1) [periplasm] -> AMP [cytosol] + H+ [cytosol] + Diphosphate [cytosol] + Tetradecenoyl-CoA (n-C14:1CoA) [cytosol]. Fatty-acid-CoA ligase (tetradecenoate transport via vectoral Co-A coupling), encoded by WP_003499790.1.
- ATP [cytosol] + Coenzyme A [cytosol] + H+ [periplasm] + Hexadecanoate (n-C16:0) [periplasm] -> AMP [cytosol] + H+ [cytosol] + Palmitoyl-CoA (n-C16:0CoA) [cytosol] + Diphosphate [cytosol]. Fatty-acid-CoA ligase (hexadecanoate transport via vectoral Co-A coupling), encoded by WP_003499790.1.
- H2O + Palmitoyl-CoA (n-C16:0CoA) -> Coenzyme A + H+ + Hexadecanoate (n-C16:0) in the cytosol. Fatty-acid-CoA thioesterase (hexadecanoate) (EC 3.1.2.22), encoded by QMP28_RS20755 [WP_003497635_1].
- ATP [cytosol] + Coenzyme A [cytosol] + H+ [periplasm] + Hexadecenoate (n-C16:1) [periplasm] -> AMP [cytosol] + H+ [cytosol] + Hexadecenoyl-CoA (n-C16:1CoA) [cytosol] + Diphosphate [cytosol]. Fatty-acid-CoA ligase (hexadecenoate transport via vectoral Co-A coupling), encoded by WP_003499790.1.
- H2O + Hexadecenoyl-CoA (n-C16:1CoA) -> Coenzyme A + H+ + Hexadecenoate (n-C16:1) in the cytosol. Fatty-acid-CoA thioesterase (hexadecenoate), encoded by QMP28_RS20755 [WP_003497635_1].
- ATP [cytosol] + Coenzyme A [cytosol] + H+ [periplasm] + Octadecanoate (n-C18:0) [periplasm] -> AMP [cytosol] + H+ [cytosol] + Diphosphate [cytosol] + Stearoyl-CoA (n-C18:0CoA) [cytosol]. Fatty-acid-CoA ligase (octadecanoate transport via vectoral Co-A coupling), encoded by WP_003499790.1.
- ATP [cytosol] + Coenzyme A [cytosol] + H+ [periplasm] + Octadecenoate (n-C18:1) [periplasm] -> AMP [cytosol] + H+ [cytosol] + Octadecenoyl-CoA (n-C18:1CoA) [cytosol] + Diphosphate [cytosol]. Fatty-acid-CoA ligase (octadecenoate transport via vectoral Co-A coupling), encoded by WP_003499790.1.
- ATP [cytosol] + Coenzyme A [cytosol] + H+ [periplasm] + Hexanoate (n-C6:0) [periplasm] -> AMP [cytosol] + H+ [cytosol] + Hexanoyl-CoA (n-C6:0CoA) [cytosol] + Diphosphate [cytosol]. Fatty-acid-CoA ligase (hexanoate transport via vectoral Co-A coupling), encoded by WP_003499790.1.
- Acetyl-CoA + D-Glucosamine 1-phosphate -> N-Acetyl-D-glucosamine 1-phosphate + Coenzyme A + H+ in the cytosol. Glucosamine-1-phosphate N-acetyltransferase (EC 2.3.1.157), encoded by WP_003502148.1 or QMP28_RS11870 [WP_003510597_1].
- N-Acetyl-D-glucosamine 1-phosphate + H+ + UTP -> Diphosphate + UDP-N-acetyl-D-glucosamine in the cytosol. UDP-N-acetylglucosamine diphosphorylase (EC 2.7.7.23), encoded by WP_003502148.1 or QMP28_RS11870 [WP_003510597_1].
- Phosphoenolpyruvate + UDP-N-acetyl-D-glucosamine -> Phosphate + UDP-N-acetyl-3-O-(1-carboxyvinyl)-D-glucosamine in the cytosol. UDP-N-acetylglucosamine 1-carboxyvinyltransferase (EC 2.5.1.7), encoded by murA [WP_003498070_1] or murA [WP_003503624_1].
- H+ + Nicotinamide adenine dinucleotide phosphate - reduced + UDP-N-acetyl-3-O-(1-carboxyvinyl)-D-glucosamine -> Nicotinamide adenine dinucleotide phosphate + UDP-N-acetylmuramate in the cytosol. UDP-N-acetylenolpyruvoylglucosamine reductase (EC 1.3.1.98), encoded by WP_003501890.1.
- L-Alanine + ATP + UDP-N-acetylmuramate -> ADP + H+ + Phosphate + UDP-N-acetylmuramoyl-L-alanine in the cytosol. UDP-N-acetylmuramoyl-L-alanine synthetase (EC 6.3.2.8), encoded by WP_003504779.1.
- ATP + D-Glutamate + UDP-N-acetylmuramoyl-L-alanine -> ADP + H+ + Phosphate + UDP-N-acetylmuramoyl-L-alanyl-D-glutamate in the cytosol. UDP-N-acetylmuramoyl-L-alanyl-D-glutamate synthetase (EC 6.3.2.9), encoded by WP_003503620.1.
- Meso-2,6-Diaminoheptanedioate + ATP + UDP-N-acetylmuramoyl-L-alanyl-D-glutamate -> ADP + H+ + Phosphate + UDP-N-acetylmuramoyl-L-alanyl-D-gamma-glutamyl-meso-2,6-diaminopimelate in the cytosol. UDP-N-acetylmuramoyl-L-alanyl-D-glutamyl-meso-2,6-diaminopimelate synthetase (EC 6.3.2.13), encoded by WP_003504228.1.
- CTP + D-Glucose 1-phosphate + H+ <-> Diphosphate + CDP-glucose in the cytosol. Alpha-D-glucose cytidylyltransferase (EC 2.7.7.33), encoded by rfbF [WP_003497567_1].
- CDP-glucose -> H2O + CDP-4-dehydro-6-deoxy-D-glucose in the cytosol. CDP glucose 4 6 dehydratase (EC 4.2.1.45), no gene assigned.
- H+ + Nicotinamide adenine dinucleotide - reduced + CDP-4-dehydro-6-deoxy-D-glucose -> H2O + Nicotinamide adenine dinucleotide + CDP-4-dehydro-3-6-dideoxy-D-glucose in the cytosol. CDP 4 dehydro 6 deoxyglucose reductase, no gene assigned.
- H+ + Nicotinamide adenine dinucleotide - reduced + CDP-4-dehydro-3-6-dideoxy-D-glucose -> Nicotinamide adenine dinucleotide + CDP-abequose in the cytosol. CDP abequose synthase, no gene assigned.
- CDP-abequose + Undecaprenyl diphosphate galactose-rhamnose-mannose -> CDP + H+ + Undecaprenyl diphosphate galactose-rhamnose-mannose-abequose in the cytosol. Abequosyl transferase, no gene assigned.
- Acetyl-CoA + Undecaprenyl diphosphate galactose-rhamnose-mannose-abequose -> Coenzyme A + Undecaprenyl diphosphate galactose-rhamnose-mannose-abequose-acetyl in the cytosol. O-antigen Acetyl-Transferase, no gene assigned.
- DTTP + D-Glucose 1-phosphate + H+ -> DTDPglucose + Diphosphate in the cytosol. Glucose-1-phosphate thymidylyltransferase (EC 2.7.7.24), encoded by rfbF [WP_003497567_1] or rfbA [WP_003502735_1].
- DTDPglucose -> DTDP-4-dehydro-6-deoxy-D-glucose + H2O in the cytosol. DTDPglucose 4,6-dehydratase (EC 4.2.1.46), encoded by rfbG [WP_003497566_1] or QMP28_RS20810 [WP_003497654_1] or WP_003502737.1 or WP_044911275.1.
- DTDP-4-dehydro-6-deoxy-D-glucose -> DTDP-4-dehydro-6-deoxy-L-mannose in the cytosol. DTDP-4-dehydrorhamnose 3,5-epimerase (EC 5.1.3.13), encoded by rfbC [WP_003497689_1].
- DTDP-4-dehydro-6-deoxy-L-mannose + H+ + Nicotinamide adenine dinucleotide phosphate - reduced -> DTDP-L-rhamnose + Nicotinamide adenine dinucleotide phosphate in the cytosol. DTDP-4-dehydrorhamnose reductase (EC 1.1.1.133), encoded by QMP28_RS09130 [WP_003498863_1].
- DTDP-L-rhamnose + Undecaprenyl diphosphate galactose -> DTDP + H+ + Undecaprenyl diphosphate galactose-rhamnose in the cytosol. Rhamnosyl transferase, no gene assigned.
- GDP-D-mannose + Undecaprenyl diphosphate galactose-rhamnose -> GDP + H+ + Undecaprenyl diphosphate galactose-rhamnose-mannose in the cytosol. Mannosyl transferase, no gene assigned.
- D-Glucose 1-phosphate + H+ + UTP -> Diphosphate + UDPglucose in the cytosol. UTP-glucose-1-phosphate uridylyltransferase (irreversible) (EC 2.7.7.9), encoded by WP_004462224.1.
- H2O + 2 Nicotinamide adenine dinucleotide + UDPglucose -> 3 H+ + 2 Nicotinamide adenine dinucleotide - reduced + UDP-D-glucuronate in the cytosol. UDPglucose 6-dehydrogenase (EC 1.1.1.22), encoded by WP_003502451.1.
- D-Fructose 6-phosphate + L-Glutamine -> D-Glucosamine 6-phosphate + L-Glutamate in the cytosol. Glutamine-fructose-6-phosphate transaminase (EC 2.6.1.16), encoded by WP_003498308.1 or WP_003506930.1 or QMP28_RS23180 [WP_044911481_1].
- D-Glucosamine 1-phosphate <-> D-Glucosamine 6-phosphate in the cytosol. Phosphoglucosamine mutase (EC 5.4.2.10), encoded by WP_003502741.1.
- D-Glutamate <-> L-Glutamate in the cytosol. Glutamate racemase (EC 5.1.1.3), encoded by murI [WP_003497499_1].
- H2O + Two linked disacharide pentapeptide and tripeptide murein units (uncrosslinked, middle of chain) -> D-Alanine + Two linked disacharide tetrapeptide and tripeptide murein units (uncrosslinked, middle of chain) in the extracellular space. Murein D,D-carboxypeptidase (murein5p3p) (periplasm) (EC 3.4.16.4), encoded by WP_003500015.1 or QMP28_RS12725 [WP_003504020_1].
- 2 Undecaprenyl-diphospho-N-acetylmuramoyl-(N-acetylglucosamine)-L-ala-D-glu-meso-2,6-diaminopimeloyl-D-ala-D-ala -> 2 H+ + Two linked disacharide pentapeptide murein units (uncrosslinked, middle of chain) + 2 Undecaprenyl diphosphate in the extracellular space. Murein polymerizing transglycosylase, encoded by WP_003504546.1.
- Two linked disacharide pentapeptide murein units (uncrosslinked, middle of chain) -> D-Alanine + Two disacharide linked murein units, pentapeptide crosslinked tetrapeptide (A2pm->D-ala) (middle of chain) in the extracellular space. Murein crosslinking transpeptidase 1A:(A2pm->D-ala) (periplasm), encoded by WP_003504546.1.
- H2O + Two disacharide linked murein units, pentapeptide crosslinked tetrapeptide (A2pm->D-ala) (middle of chain) -> D-Alanine + Two disacharide linked murein units, tetrapeptide corsslinked tetrapeptide (A2pm->D-ala) (middle of chain) in the extracellular space. Murein D,D-carboxypeptidase (murein5px4p) (periplasm) (EC 3.4.16.4), encoded by WP_003500015.1 or QMP28_RS12725 [WP_003504020_1].
- Two linked disacharide pentapeptide murein units (uncrosslinked, middle of chain) -> D-Alanyl-D-alanine + Two disacharide linked murein units, pentapeptide corsslinked tripeptide (A2pm->A2pm) (middle of chain) in the extracellular space. Murein crosslinking transpeptidase 1B:(A2pm->A2pm) (periplasm), encoded by WP_003504546.1.
- H2O + Two linked disacharide pentapeptide murein units (uncrosslinked, middle of chain) -> D-Alanine + Two linked disacharide pentapeptide and tetrapeptide murein units (uncrosslinked, middle of chain) in the extracellular space. Murein D,D-carboxypeptidase (murein5p5p) (periplasm) (EC 3.4.16.4), encoded by WP_003500015.1 or QMP28_RS12725 [WP_003504020_1].
- H2O + Two linked disacharide pentapeptide and tetrapeptide murein units (uncrosslinked, middle of chain) -> D-Alanine + Two linked disacharide tetrapeptide murein units (uncrosslinked, middle of chain) in the extracellular space. Murein D,D-carboxypeptidase (murein5p4p) (periplasm) (EC 3.4.16.4), encoded by WP_003500015.1 or QMP28_RS12725 [WP_003504020_1].
- Two linked disacharide pentapeptide murein units (uncrosslinked, middle of chain) + Undecaprenyl-diphospho-N-acetylmuramoyl-(N-acetylglucosamine)-L-ala-D-glu-meso-2,6-diaminopimeloyl-D-ala-D-ala -> H+ + Three linked disacharide pentapeptide murein units (uncrosslinked, middle of chain) + Undecaprenyl diphosphate in the extracellular space. Murein polymerizing transglycosylase 2 (three linked units), encoded by WP_003504546.1.
- Three linked disacharide pentapeptide murein units (uncrosslinked, middle of chain) -> 2 D-Alanine + Three disacharide linked murein units (pentapeptide crosslinked tetrapeptide (A2pm->D-ala) tetrapeptide corsslinked tetrapeptide (A2pm->D-ala)) (middle of chain) in the extracellular space. Murein crosslinking transpeptidase 1A:(A2pm->D-ala) (periplasm), encoded by WP_003504546.1.
- H2O + Three disacharide linked murein units (pentapeptide crosslinked tetrapeptide (A2pm->D-ala) tetrapeptide corsslinked tetrapeptide (A2pm->D-ala)) (middle of chain) -> D-Alanine + Three disacharide linked murein units (tetrapeptide crosslinked tetrapeptide (A2pm->D-ala) & tetrapeptide corsslinked tetrapeptide (A2pm->D-ala)) (middle of chain) in the extracellular space. Murein D,D-carboxypeptidase (murein5px4px4p) (periplasm) (EC 3.4.16.4), encoded by WP_003500015.1 or QMP28_RS12725 [WP_003504020_1].
- H2O + Undecaprenyl diphosphate -> H+ + Phosphate + Undecaprenyl phosphate in the extracellular space. Undecaprenyl-diphosphatase (periplasm), encoded by WP_003502707.1.
- H2O + Undecaprenyl diphosphate -> H+ + Phosphate + Undecaprenyl phosphate in the cytosol. Undecaprenyl-diphosphatase, encoded by QMP28_RS08220 [WP_003499220_1] or WP_003500795.1 or WP_003502707.1.
- 2 H+ + Undecaprenyl phosphate + UDPgalactose -> UMP + Undecaprenyl diphosphate galactose in the cytosol. Undecaprenol-phosphate galactosephosphotransferase, no gene assigned.
- GDP-D-mannose + H2O -> GMP + 2 H+ + D-Mannose 1-phosphate in the cytosol. GDP-mannose phyrophosphatase (EC 3.6.1.21), no gene assigned.
- GDP + H+ + D-Mannose 1-phosphate -> GDP-D-mannose + Phosphate in the cytosol. Mannose-1-phosphate guanylyltransferase (GDP) (EC 2.7.7.22), encoded by QMP28_RS20635 [WP_003497586_1].

Subsystem: Cell Envelope Biosynthesis